Heme and Siroheme Biosynthesis in Listeria innocua Clip11262
Subsystem of Listeria innocua Clip11262 SEED model (ModelSEED/ProjectNotebooks), a genome-scale metabolic model of Listeria innocua Clip11262. It holds 11 reactions and 11 genes.

1. 5-Aminolevulinate hydro-lyase(adding 5-aminolevulinate and, EC 4.2.1.24
   2 5-Aminolevulinate => 2 H2O + H+ + Porphobilinogen  (cytosol)
   Genes: peg.1578

2. Porphobilinogen ammonia-lyase (polymerizing), EC 2.5.1.61
   H2O + 4 Porphobilinogen => 4 NH3 + Hydroxymethylbilane  (cytosol)
   Genes: peg.1580

3. Hydroxymethylbilane hydro-lyase(cyclizing), EC 4.2.1.75
   Hydroxymethylbilane <=> H2O + UroporphyrinogenIII  (cytosol)
   Genes: (peg.1154) or (peg.1579)

4. Uroporphyrinogen-III carboxy-lyase, EC 4.1.1.37
   4 H+ + UroporphyrinogenIII <=> 4 CO2 + CoproporphyrinogenIII  (cytosol)
   Genes: peg.2300

5. S-Adenosyl-L-methionine:uroporphyrin-III C-methyltransferase, EC 2.1.1.107
   2 S-Adenosyl-L-methionine + UroporphyrinogenIII <=> 2 S-Adenosyl-homocysteine + 2 H+ + Precorrin 2  (cytosol)
   Genes: peg.1154

6. S-Adenosyl-L-methionine:uroporphyrin-III C-methyltransferase, EC 1.3.1.76
   NAD + Precorrin 2 <=> NADH + H+ + Sirohydrochlorin  (cytosol)
   Genes: (peg.1095) or (peg.1154)

7. Uroporphyrinogen I carboxy-lyase, EC 4.1.1.37
   4 H+ + UroporphyrinogenI <=> 4 CO2 + CoproporphyrinogenI  (cytosol)
   Genes: peg.2300

8. L-glutamate-semialdehyde: NADP+, EC 1.2.1.70
   NADPH + H+ + L-Glutamyl-tRNA-Glu <=> NADP + L-Glutamate1-semialdehyde + tRNA-Glu  (cytosol)
   Genes: peg.1581

9. (S)-4-Amino-5-oxopentanoate 4,5-aminomutase, EC 5.4.3.8
   5-Aminolevulinate <=> L-Glutamate1-semialdehyde  (cytosol)
   Genes: (peg.1577) or (peg.1782)

10. Protoporphyrinogen-IX:oxygen oxidoreductase, EC 1.3.3.4
   3 O2 + 2 ProtoporphyrinogenIX <=> 6 H2O + 2 Protoporphyrin  (cytosol)
   Genes: peg.877

11. Protoporphyrin ferro-lyase, EC 4.99.1.1
   Protoporphyrin + Fe2+ <=> Heme + 2 H+  (cytosol)
   Genes: peg.2299